Polycyclic aromatic hydrocarbon degradation in Bacillus cereus NC7401
Subsystem of Path2Models BMID000000140263, a genome-scale metabolic model of Bacillus cereus NC7401. It holds 2 reactions and 1 gene.
The model assigns no subsystems; reactions are grouped by the KEGG pathway of their KEGG reaction, so a group may be only a fragment of its pathway. Arrows are two-way because the pipeline did not curate directions.

1. Protocatechuate:oxygen 3,4-oxidoreductase (decyclizing) (MNXR4119_i), EC 1.13.11.3
   2 H(+) + 3-carboxy-cis,cis-muconate(3-) ⇌ 3,4-dihydroxybenzoate + dioxygen  (intracellular)
   KEGG R01631

2. salicylate,NADH:oxygen oxidoreductase (1-hydroxylating, decarboxylating) (MNXR7212_i), EC 1.14.13.1
   2 H(+) + NADH(2-) + salicylate + dioxygen ⇌ CO(2) + catechol + H2O + NAD(+)  (intracellular)
   Genes: MetaCyc_GJ71_929_MONOMER
   KEGG R00818